Ponti (uditakankananonononono/mega27-02-virtual-cell): Fatty acid synthesis
Organism: an organism or community that the file does not name
4 reactions and 6 genes.
The model file names no subsystems; reactions are grouped by the subsystem or pathway that their identifiers have in BiGG, VMH, KEGG or MetaCyc, so a group may be only a fragment of its pathway.

1. Fatty acid biosynthesis (n-C14:1)
   Dodecanoyl-ACP (n-C12:0ACP) + 2 H+ + Malonyl-[acyl-carrier protein] + NADPH → Acyl carrier protein + CO2 + H2O + NADP+ + Cis-tetradec-7-enoyl-[acyl-carrier protein] (n-C14:1)  (cytosol)
   Genes: (CA264_02145 and CA264_02405) or (CA264_02405 and CA264_18000)

2. B-ketoacyl synthetase (octadecanoate), EC 2.3.1.41
   Acetyl-CoA + 23 H+ + 8 Malonyl CoA + 16 NADPH → 8 CO2 + 9 CoA + 7 H2O + 16 NADP+ + Octadecanoate (n-C18:0)  (cytosol)
   Genes: (CA264_00740 and CA264_02145 and CA264_10775) or (CA264_00740 and CA264_02145 and CA264_03820 and CA264_10775)

3. B-ketoacyl synthetase (n-C18:1)
   Acetyl-CoA + 22 H+ + 8 Malonyl CoA + 15 NADPH → 8 CO2 + 9 CoA + 7 H2O + 15 NADP+ + Octadecenoate (n-C18:1)  (cytosol)
   Genes: (CA264_00740 and CA264_02145 and CA264_10775) or (CA264_00740 and CA264_02145 and CA264_03820 and CA264_10775)

4. B-ketoacyl synthetase (n-C16:1)
   Acetyl-CoA + 19 H+ + 7 Malonyl CoA + 13 NADPH → 7 CO2 + 8 CoA + 6 H2O + Hexadecenoate (n-C16:1) + 13 NADP+  (cytosol)
   Genes: (CA264_00740 and CA264_02145 and CA264_10775) or (CA264_00740 and CA264_02145 and CA264_03820 and CA264_10775)